One subsystem of Rectum.out.p_ctg.gfa.seq.fa.len.circular.fa.121 (ParkinsonLab/ChickenGIT_modeling), a genome-scale metabolic model of an organism or community that the file does not name: 40 reactions and 9 genes.

- H+ + NADH + But-2-enoyl-[acyl-carrier protein] → NAD + Butyryl-ACP in the cytosol. Butyryl-[acyl-carrier protein]:malonyl-CoA C-acyltransferase(decarboxylating, oxoacyl- and enoyl-reducing) (EC 2.3.1.85, 2.3.1.86), encoded by Rectum_out_p_ctg_gfa_seq_fa_len_circular_1126705_1125194 or Rectum_out_p_ctg_gfa_seq_fa_len_circular_1461831_1463360 or Rectum_out_p_ctg_gfa_seq_fa_len_circular_242248_243012 or Rectum_out_p_ctg_gfa_seq_fa_len_circular_613918_613181.
- H+ + Butyryl-ACP + Malonyl-acyl-carrierprotein- → CO2 + 3-Oxohexanoyl-[acp] + ACP in the cytosol. butyryl-[acyl-carrier protein]:malonyl-[acyl-carrier-protein] C-acyltransferase (decarboxylating) (EC 2.3.1.179, 2.3.1.41), encoded by Rectum_out_p_ctg_gfa_seq_fa_len_circular_1126705_1125194 or Rectum_out_p_ctg_gfa_seq_fa_len_circular_1461831_1463360 or Rectum_out_p_ctg_gfa_seq_fa_len_circular_612642_611416 or Rectum_out_p_ctg_gfa_seq_fa_len_circular_613918_613181 or Rectum_out_p_ctg_gfa_seq_fa_len_circular_615888_614971.
- NADP + D-3-Hydroxyhexanoyl-[acp] ⇌ H+ + NADPH + 3-Oxohexanoyl-[acp] in the cytosol. (3R)-3-Hydroxyhexanoyl-[acyl-carrier-protein]:NADP+ oxidoreductase (EC 2.3.1.85, 2.3.1.86), encoded by Rectum_out_p_ctg_gfa_seq_fa_len_circular_1126705_1125194 or Rectum_out_p_ctg_gfa_seq_fa_len_circular_1461831_1463360 or Rectum_out_p_ctg_gfa_seq_fa_len_circular_613918_613181.
- Acetyl-CoA + ACP ⇌ CoA + Acetyl-ACP in the cytosol. acetyl-CoA:[acyl-carrier-protein] S-acetyltransferase (EC 2.3.1.85, 2.3.1.86), encoded by Rectum_out_p_ctg_gfa_seq_fa_len_circular_1126705_1125194 or Rectum_out_p_ctg_gfa_seq_fa_len_circular_1461831_1463360 or Rectum_out_p_ctg_gfa_seq_fa_len_circular_613918_613181 or Rectum_out_p_ctg_gfa_seq_fa_len_circular_615888_614971.
- H+ + Malonyl-acyl-carrierprotein- + Acetyl-ACP → CO2 + Acetoacetyl-ACP + ACP in the cytosol. Acyl-[acyl-carrier-protein]:malonyl-[acyl-carrier-protein] C-acyltransferase (decarboxylating) (EC 2.3.1.179, 2.3.1.41), encoded by Rectum_out_p_ctg_gfa_seq_fa_len_circular_1126705_1125194 or Rectum_out_p_ctg_gfa_seq_fa_len_circular_1461831_1463360 or Rectum_out_p_ctg_gfa_seq_fa_len_circular_612642_611416 or Rectum_out_p_ctg_gfa_seq_fa_len_circular_613918_613181 or Rectum_out_p_ctg_gfa_seq_fa_len_circular_615888_614971.
- NADP + (R)-3-Hydroxybutanoyl-[acyl-carrier protein] ⇌ H+ + NADPH + Acetoacetyl-ACP in the cytosol. (3R)-3-Hydroxybutanoyl-[acyl-carrier protein]:NADP+ oxidoreductase (EC 2.3.1.85, 2.3.1.86), encoded by Rectum_out_p_ctg_gfa_seq_fa_len_circular_1126705_1125194 or Rectum_out_p_ctg_gfa_seq_fa_len_circular_1461831_1463360 or Rectum_out_p_ctg_gfa_seq_fa_len_circular_613918_613181.
- Malonyl-CoA + ACP → CoA + Malonyl-acyl-carrierprotein- in the cytosol. Malonyl-CoA:[acyl-carrier-protein] S-malonyltransferase (EC 2.3.1.39), encoded by Rectum_out_p_ctg_gfa_seq_fa_len_circular_1126705_1125194 or Rectum_out_p_ctg_gfa_seq_fa_len_circular_1461831_1463360 or Rectum_out_p_ctg_gfa_seq_fa_len_circular_613918_613181 or Rectum_out_p_ctg_gfa_seq_fa_len_circular_614893_613955.
- H+ + Octanoyl-ACP + Malonyl-acyl-carrierprotein- → CO2 + 3-oxodecanoyl-acp + ACP in the cytosol. Octanoyl-[acyl-carrier protein]:malonyl-[acyl-carrier-protein] C-acyltransferase (decarboxylating) (EC 2.3.1.179, 2.3.1.41), encoded by Rectum_out_p_ctg_gfa_seq_fa_len_circular_1126705_1125194 or Rectum_out_p_ctg_gfa_seq_fa_len_circular_1461831_1463360 or Rectum_out_p_ctg_gfa_seq_fa_len_circular_612642_611416 or Rectum_out_p_ctg_gfa_seq_fa_len_circular_613918_613181 or Rectum_out_p_ctg_gfa_seq_fa_len_circular_615888_614971.
- H+ + NADPH + 3-oxodecanoyl-acp → NADP + (R)-3-Hydroxydecanoyl-[acyl-carrier protein] in the cytosol. (3R)-3-Hydroxydecanoyl-[acyl-carrier-protein]:NADP+ oxidoreductase (EC 2.3.1.85, 2.3.1.86), encoded by Rectum_out_p_ctg_gfa_seq_fa_len_circular_1126705_1125194 or Rectum_out_p_ctg_gfa_seq_fa_len_circular_1461831_1463360 or Rectum_out_p_ctg_gfa_seq_fa_len_circular_613918_613181.
- (R)-3-Hydroxydecanoyl-[acyl-carrier protein] ⇌ H2O + (2E)-Decenoyl-[acp] in the cytosol. (3R)-3-Hydroxybutanoyl-[acyl-carrier-protein] hydro-lyase (EC 2.3.1.85, 2.3.1.86), encoded by Rectum_out_p_ctg_gfa_seq_fa_len_circular_1126705_1125194 or Rectum_out_p_ctg_gfa_seq_fa_len_circular_1461831_1463360 or Rectum_out_p_ctg_gfa_seq_fa_len_circular_613918_613181.
- H+ + NADH + (2E)-Decenoyl-[acp] → NAD + Decanoyl-ACP in the cytosol. Decanoyl-[acyl-carrier protein]:malonyl-CoA C-acyltransferase(decarboxylating, oxoacyl- and enoyl-reducing) (EC 2.3.1.85, 2.3.1.86), encoded by Rectum_out_p_ctg_gfa_seq_fa_len_circular_1126705_1125194 or Rectum_out_p_ctg_gfa_seq_fa_len_circular_1461831_1463360 or Rectum_out_p_ctg_gfa_seq_fa_len_circular_242248_243012 or Rectum_out_p_ctg_gfa_seq_fa_len_circular_613918_613181.
- H+ + Decanoyl-ACP + Malonyl-acyl-carrierprotein- → CO2 + 3-oxododecanoyl-acp + ACP in the cytosol. Decanoyl-[acyl-carrier protein]:malonyl-[acyl-carrier-protein] C-acyltransferase (decarboxylating) (EC 2.3.1.179, 2.3.1.41), encoded by Rectum_out_p_ctg_gfa_seq_fa_len_circular_1126705_1125194 or Rectum_out_p_ctg_gfa_seq_fa_len_circular_1461831_1463360 or Rectum_out_p_ctg_gfa_seq_fa_len_circular_612642_611416 or Rectum_out_p_ctg_gfa_seq_fa_len_circular_613918_613181 or Rectum_out_p_ctg_gfa_seq_fa_len_circular_615888_614971.
- NADP + D-3-Hydroxydodecanoyl-[acp] ⇌ H+ + NADPH + 3-oxododecanoyl-acp in the cytosol. (3R)-3-Hydroxydodecanoyl-[acyl-carrier-protein]:NADP+ oxidoreductase (EC 2.3.1.85, 2.3.1.86), encoded by Rectum_out_p_ctg_gfa_seq_fa_len_circular_1126705_1125194 or Rectum_out_p_ctg_gfa_seq_fa_len_circular_1461831_1463360 or Rectum_out_p_ctg_gfa_seq_fa_len_circular_613918_613181.
- H2O + Decanoyl-ACP → H+ + ACP + Decanoate in the cytosol. fatty-acyl-ACP hydrolase (EC 3.1.2.14), no gene assigned.
- H+ + NADPH + (2E)-Decenoyl-[acp] → NADP + Decanoyl-ACP in the cytosol. Decanoyl-[acyl-carrier protein]:malonyl-CoA C-acyltransferase(decarboxylating, oxoacyl- and enoyl-reducing and thioester-hydrolysing) (EC 2.3.1.86, 2.3.1.85), encoded by Rectum_out_p_ctg_gfa_seq_fa_len_circular_242251_243006 or Rectum_out_p_ctg_gfa_seq_fa_len_circular_613918_613181.
- H+ + Myristoyl-ACP + Malonyl-acyl-carrierprotein- → CO2 + 3-oxohexadecanoyl-acp + ACP in the cytosol. Tetradecanoyl-[acyl-carrier protein]:malonyl-[acyl-carrier-protein] C-acyltransferase (decarboxylating) (EC 2.3.1.179, 2.3.1.41), encoded by Rectum_out_p_ctg_gfa_seq_fa_len_circular_1126705_1125194 or Rectum_out_p_ctg_gfa_seq_fa_len_circular_1461831_1463360 or Rectum_out_p_ctg_gfa_seq_fa_len_circular_612642_611416 or Rectum_out_p_ctg_gfa_seq_fa_len_circular_613918_613181 or Rectum_out_p_ctg_gfa_seq_fa_len_circular_615888_614971.
- NADP + R-3-hydroxypalmitoyl-acyl-carrierprotein- ⇌ H+ + NADPH + 3-oxohexadecanoyl-acp in the cytosol. (3R)-3-Hydroxypalmitoyl-[acyl-carrier-protein]:NADP+ oxidoreductase (EC 2.3.1.85, 2.3.1.86), encoded by Rectum_out_p_ctg_gfa_seq_fa_len_circular_1126705_1125194 or Rectum_out_p_ctg_gfa_seq_fa_len_circular_1461831_1463360 or Rectum_out_p_ctg_gfa_seq_fa_len_circular_613918_613181.
- H+ + Dodecanoyl-ACP + Malonyl-acyl-carrierprotein- → CO2 + 3-oxotetradecanoyl-acp + ACP in the cytosol. dodecanoyl-[acyl-carrier-protein]:malonyl-[acyl-carrier-protein] C-acyltransferase (decarboxylating) (EC 2.3.1.179, 2.3.1.41), encoded by Rectum_out_p_ctg_gfa_seq_fa_len_circular_1126705_1125194 or Rectum_out_p_ctg_gfa_seq_fa_len_circular_1461831_1463360 or Rectum_out_p_ctg_gfa_seq_fa_len_circular_612642_611416 or Rectum_out_p_ctg_gfa_seq_fa_len_circular_613918_613181 or Rectum_out_p_ctg_gfa_seq_fa_len_circular_615888_614971.
- NADP + HMA ⇌ H+ + NADPH + 3-oxotetradecanoyl-acp in the cytosol. (3R)-3-Hydroxytetradecanoyl-[acyl-carrier-protein]:NADP+ oxidoreductase (EC 2.3.1.85, 2.3.1.86), encoded by Rectum_out_p_ctg_gfa_seq_fa_len_circular_1126705_1125194 or Rectum_out_p_ctg_gfa_seq_fa_len_circular_1461831_1463360 or Rectum_out_p_ctg_gfa_seq_fa_len_circular_613918_613181.
- H+ + Hexanoyl-ACP + Malonyl-acyl-carrierprotein- → CO2 + 3-oxooctanoyl-acp + ACP in the cytosol. hexanoyl-[acyl-carrier protein]:malonyl-[acyl-carrier-protein] C-acyltransferase (decarboxylating) (EC 2.3.1.179, 2.3.1.41), encoded by Rectum_out_p_ctg_gfa_seq_fa_len_circular_1126705_1125194 or Rectum_out_p_ctg_gfa_seq_fa_len_circular_1461831_1463360 or Rectum_out_p_ctg_gfa_seq_fa_len_circular_612642_611416 or Rectum_out_p_ctg_gfa_seq_fa_len_circular_613918_613181 or Rectum_out_p_ctg_gfa_seq_fa_len_circular_615888_614971.
- NADP + (R)-3-Hydroxyoctanoyl-[acyl-carrier protein] ⇌ H+ + NADPH + 3-oxooctanoyl-acp in the cytosol. (3R)-3-Hydroxyoctanoyl-[acyl-carrier-protein]:NADP+ oxidoreductase (EC 2.3.1.85, 2.3.1.86), encoded by Rectum_out_p_ctg_gfa_seq_fa_len_circular_1126705_1125194 or Rectum_out_p_ctg_gfa_seq_fa_len_circular_1461831_1463360 or Rectum_out_p_ctg_gfa_seq_fa_len_circular_613918_613181.
- H+ + NADH + (2E)-Dodecenoyl-[acp] → NAD + Dodecanoyl-ACP in the cytosol. Dodecanoyl-[acyl-carrier protein]:malonyl-CoA C-acyltransferase(decarboxylating, oxoacyl- and enoyl-reducing) (EC 2.3.1.85, 2.3.1.86), encoded by Rectum_out_p_ctg_gfa_seq_fa_len_circular_1126705_1125194 or Rectum_out_p_ctg_gfa_seq_fa_len_circular_1461831_1463360 or Rectum_out_p_ctg_gfa_seq_fa_len_circular_242248_243012 or Rectum_out_p_ctg_gfa_seq_fa_len_circular_613918_613181.
- H2O + Dodecanoyl-ACP → H+ + ACP + ddca in the cytosol. Dodecanoyl-[acyl-carrier-protein] hydrolase (EC 3.1.2.21), encoded by Rectum_out_p_ctg_gfa_seq_fa_len_circular_552596_550383.
- D-3-Hydroxyhexanoyl-[acp] ⇌ H2O + (2E)-Hexenoyl-[acp] in the cytosol. (3R)-3-Hydroxybutanoyl-[acyl-carrier-protein] hydro-lyase (EC 2.3.1.85, 2.3.1.86), encoded by Rectum_out_p_ctg_gfa_seq_fa_len_circular_1126705_1125194 or Rectum_out_p_ctg_gfa_seq_fa_len_circular_1461831_1463360 or Rectum_out_p_ctg_gfa_seq_fa_len_circular_613918_613181.
- H+ + NADH + (2E)-Hexenoyl-[acp] → NAD + Hexanoyl-ACP in the cytosol. Hexanoyl-[acyl-carrier protein]:malonyl-CoA C-acyltransferase(decarboxylating, oxoacyl- and enoyl-reducing) (EC 2.3.1.85, 2.3.1.86), encoded by Rectum_out_p_ctg_gfa_seq_fa_len_circular_1126705_1125194 or Rectum_out_p_ctg_gfa_seq_fa_len_circular_1461831_1463360 or Rectum_out_p_ctg_gfa_seq_fa_len_circular_242248_243012 or Rectum_out_p_ctg_gfa_seq_fa_len_circular_613918_613181.
- H+ + NADPH + (2E)-Hexenoyl-[acp] → NADP + Hexanoyl-ACP in the cytosol. Hexanoyl-[acyl-carrier protein]:oxoacyl- and enoyl-reducing and thioester-hydrolysing) (EC 2.3.1.86, 2.3.1.85), encoded by Rectum_out_p_ctg_gfa_seq_fa_len_circular_242251_243006 or Rectum_out_p_ctg_gfa_seq_fa_len_circular_613918_613181.
- R-3-hydroxypalmitoyl-acyl-carrierprotein- ⇌ H2O + (2E)-Hexadecenoyl-[acp] in the cytosol. (3R)-3-Hydroxypalmitoyl-[acyl-carrier-protein] hydro-lyase (EC 2.3.1.85, 2.3.1.86), encoded by Rectum_out_p_ctg_gfa_seq_fa_len_circular_1126705_1125194 or Rectum_out_p_ctg_gfa_seq_fa_len_circular_1461831_1463360 or Rectum_out_p_ctg_gfa_seq_fa_len_circular_613918_613181.
- H+ + NADH + (2E)-Hexadecenoyl-[acp] → NAD + hexadecanoyl-acp in the cytosol. Hexadecanoyl-[acyl-carrier protein]:malonyl-CoA C-acyltransferase(decarboxylating, oxoacyl- and enoyl-reducing) (EC 2.3.1.85, 2.3.1.86), encoded by Rectum_out_p_ctg_gfa_seq_fa_len_circular_1126705_1125194 or Rectum_out_p_ctg_gfa_seq_fa_len_circular_1461831_1463360 or Rectum_out_p_ctg_gfa_seq_fa_len_circular_242248_243012 or Rectum_out_p_ctg_gfa_seq_fa_len_circular_613918_613181.
- H+ + NADPH + (2E)-Hexadecenoyl-[acp] → NADP + hexadecanoyl-acp in the cytosol. Hexadecanoyl-[acyl-carrier protein:malonyl-CoA C-acyltransferase(decarboxylating, oxoacyl- and enoyl-reducing and thioester-hydrolysing) (EC 2.3.1.86, 2.3.1.85), encoded by Rectum_out_p_ctg_gfa_seq_fa_len_circular_242251_243006 or Rectum_out_p_ctg_gfa_seq_fa_len_circular_613918_613181.
- (R)-3-Hydroxyoctanoyl-[acyl-carrier protein] → H2O + (2E)-Octenoyl-[acp] in the cytosol. (3R)-3-Hydroxybutanoyl-[acyl-carrier-protein] hydro-lyase (EC 2.3.1.85, 2.3.1.86), encoded by Rectum_out_p_ctg_gfa_seq_fa_len_circular_1126705_1125194 or Rectum_out_p_ctg_gfa_seq_fa_len_circular_1461831_1463360 or Rectum_out_p_ctg_gfa_seq_fa_len_circular_613918_613181.
- H+ + NADH + (2E)-Octenoyl-[acp] → NAD + Octanoyl-ACP in the cytosol. Octanoyl-[acyl-carrier protein]:malonyl-CoA C-acyltransferase(decarboxylating, oxoacyl- and enoyl-reducing) (EC 2.3.1.85, 2.3.1.86), encoded by Rectum_out_p_ctg_gfa_seq_fa_len_circular_1126705_1125194 or Rectum_out_p_ctg_gfa_seq_fa_len_circular_1461831_1463360 or Rectum_out_p_ctg_gfa_seq_fa_len_circular_242248_243012 or Rectum_out_p_ctg_gfa_seq_fa_len_circular_613918_613181.
- H2O + Octanoyl-ACP → H+ + ACP + octanoate in the cytosol. fatty-acyl-ACP hydrolase (EC 3.1.2.14), no gene assigned.
- H+ + NADPH + (2E)-Octenoyl-[acp] → NADP + Octanoyl-ACP in the cytosol. Octanoyl-[acyl-carrier protein]:malonyl-CoA C-acyltransferase(decarboxylating, oxoacyl- and enoyl-reducing and thioester-hydrolysing) (EC 2.3.1.86, 2.3.1.85), encoded by Rectum_out_p_ctg_gfa_seq_fa_len_circular_242251_243006 or Rectum_out_p_ctg_gfa_seq_fa_len_circular_613918_613181.
- HMA ⇌ H2O + (2E)-Tetradecenoyl-[acp] in the cytosol. (3R)-3-Hydroxypalmitoyl-[acyl-carrier-protein] hydro-lyase (EC 2.3.1.85, 2.3.1.86), encoded by Rectum_out_p_ctg_gfa_seq_fa_len_circular_1126705_1125194 or Rectum_out_p_ctg_gfa_seq_fa_len_circular_1461831_1463360 or Rectum_out_p_ctg_gfa_seq_fa_len_circular_613918_613181.
- H+ + NADH + (2E)-Tetradecenoyl-[acp] → NAD + Myristoyl-ACP in the cytosol. Tetradecanoyl-[acyl-carrier protein]:malonyl-CoA C-acyltransferase(decarboxylating, oxoacyl- and enoyl-reducing) (EC 2.3.1.85, 2.3.1.86), encoded by Rectum_out_p_ctg_gfa_seq_fa_len_circular_1126705_1125194 or Rectum_out_p_ctg_gfa_seq_fa_len_circular_1461831_1463360 or Rectum_out_p_ctg_gfa_seq_fa_len_circular_242248_243012 or Rectum_out_p_ctg_gfa_seq_fa_len_circular_613918_613181.
- H2O + Myristoyl-ACP → H+ + ACP + Myristic acid in the cytosol. fatty-acyl-ACP hydrolase (EC 3.1.2.14), no gene assigned.
- H+ + NADPH + (2E)-Tetradecenoyl-[acp] → NADP + Myristoyl-ACP in the cytosol. Tetradecanoyl-[acyl-carrier protein]:malonyl-CoA C-acyltransferase(decarboxylating, oxoacyl- and enoyl-reducing and thioester-hydrolysing) (EC 2.3.1.86, 2.3.1.85), encoded by Rectum_out_p_ctg_gfa_seq_fa_len_circular_242251_243006 or Rectum_out_p_ctg_gfa_seq_fa_len_circular_613918_613181.
- H+ + NADPH + (2E)-Dodecenoyl-[acp] → NADP + Dodecanoyl-ACP in the cytosol. Dodecanoyl-[acyl-carrier protein]: malonyl-CoA C-acyltransferase(decarboxylating, oxoacyl- and enoyl-reducing and thioester-hydrolysing) (EC 2.3.1.86, 2.3.1.85), encoded by Rectum_out_p_ctg_gfa_seq_fa_len_circular_242251_243006 or Rectum_out_p_ctg_gfa_seq_fa_len_circular_613918_613181.
- H2O + Octadecanoyl-ACP → H+ + ACP + ocdca in the cytosol. fatty-acyl-ACP hydrolase (EC 3.1.2.14), no gene assigned.
- H2O + Stearoyl-[acyl-carrier protein] → H+ + ACP + ocdca in the cytosol. RXN-9548 (EC 3.1.2.14), no gene assigned.

Subsystem: palmitate biosynthesis I (type I fatty acid synthase)